A KEGG organism pathway
Organism: Stenotrophomonas pavanii (Prokaryotes > Bacteria > other Gammaproteobacteria > Stenotrophomonas)
Genes are placed on KEGG's reference pathway by orthology. The organism may not use every step.
Only part of this genome's gene assignments is listed here.

[Reaction sequence 1]
1. D-Fructose 6-phosphate => D-Glucosamine 6-phosphate. L-Glutamine + D-Fructose 6-phosphate <=> L-Glutamate + D-Glucosamine 6-phosphate (R00768, EC 2.6.1.16). Catalysed by glutamine---fructose-6-phosphate transaminase (isomerizing): glmS (STNY_R05750), STNY_R36350.
2. D-Glucosamine 6-phosphate => alpha-D-Glucosamine 1-phosphate. alpha-D-Glucosamine 1-phosphate <=> D-Glucosamine 6-phosphate (R02060, EC 5.4.2.10). Catalysed by phosphoglucosamine mutase: glmM (STNY_R30210).
3. alpha-D-Glucosamine 1-phosphate => N-Acetyl-alpha-D-glucosamine 1-phosphate. Acetyl-CoA + alpha-D-Glucosamine 1-phosphate <=> CoA + N-Acetyl-alpha-D-glucosamine 1-phosphate (R05332, EC 2.3.1.157). Catalysed by bifunctional UDP-N-acetylglucosamine pyrophosphorylase / glucosamine-1-phosphate N-acetyltransferase: glmU (STNY_R37230).
4. N-Acetyl-alpha-D-glucosamine 1-phosphate => UDP-N-acetyl-alpha-D-glucosamine. UTP + N-Acetyl-alpha-D-glucosamine 1-phosphate <=> Diphosphate + UDP-N-acetyl-alpha-D-glucosamine (R00416, EC 2.7.7.23). Catalysed by bifunctional UDP-N-acetylglucosamine pyrophosphorylase / glucosamine-1-phosphate N-acetyltransferase: glmU.
5. UDP-N-acetyl-alpha-D-glucosamine => UDP-N-acetyl-3-(1-carboxyvinyl)-D-glucosamine. Phosphoenolpyruvate + UDP-N-acetyl-alpha-D-glucosamine <=> UDP-N-acetyl-3-(1-carboxyvinyl)-D-glucosamine + Orthophosphate (R00660, EC 2.5.1.7). Catalysed by UDP-N-acetylglucosamine 1-carboxyvinyltransferase: murA (STNY_R10810).
6. UDP-N-acetyl-3-(1-carboxyvinyl)-D-glucosamine => UDP-N-acetylmuramate. UDP-N-acetylmuramate + NAD+ <=> UDP-N-acetyl-3-(1-carboxyvinyl)-D-glucosamine + NADH + H+ (R03191, EC 1.3.1.98). Catalysed by UDP-N-acetylmuramate dehydrogenase: murB (STNY_R18340). Alternatively: UDP-N-acetylmuramate + NADP+ <=> UDP-N-acetyl-3-(1-carboxyvinyl)-D-glucosamine + NADPH + H+ (R03192, EC 1.3.1.98). Catalysed by UDP-N-acetylmuramate dehydrogenase: murB.

[Reaction sequence 2]
1. D-Glucose 1-phosphate => dTDP-glucose. dTTP + D-Glucose 1-phosphate <=> Diphosphate + dTDP-glucose (R02328, EC 2.7.7.24). Catalysed by glucose-1-phosphate thymidylyltransferase: rfbA (STNY_R05720).
2. dTDP-glucose => dTDP-4-oxo-6-deoxy-D-glucose. dTDP-glucose <=> dTDP-4-oxo-6-deoxy-D-glucose + H2O (R06513, EC 4.2.1.46). Catalysed by dTDP-glucose 4,6-dehydratase: rfbB (STNY_R05710).
3. dTDP-4-oxo-6-deoxy-D-glucose <=> dTDP-4-dehydro-beta-L-rhamnose (R06514, EC 5.1.3.13). Catalysed by dTDP-4-dehydrorhamnose 3,5-epimerase: rfbC (STNY_R05730).
4. dTDP-4-dehydro-beta-L-rhamnose => dTDP-L-rhamnose. dTDP-L-rhamnose + NADP+ <=> dTDP-4-dehydro-beta-L-rhamnose + NADPH + H+ (R02777, EC 1.1.1.133). Catalysed by dTDP-4-dehydrorhamnose reductase: rfbD (STNY_R05740).

[Reaction sequence 3 (genes listed for only part of it)]
1. alpha-D-Glucose => alpha-D-Glucose 6-phosphate. ATP + alpha-D-Glucose <=> ADP + alpha-D-Glucose 6-phosphate (R01786, EC 2.7.1.2). Catalysed by glucokinase: STNY_R16500.
2. alpha-D-Glucose 6-phosphate => D-Glucose 1-phosphate. Reaction R00959.
3. D-Glucose 1-phosphate => UDP-glucose. UTP + D-Glucose 1-phosphate <=> Diphosphate + UDP-glucose (R00289, EC 2.7.7.9). Catalysed by UTP--glucose-1-phosphate uridylyltransferase: galU (STNY_R17770).

[Reaction sequence 4 (genes listed for only part of it)]
1. 1,6-Anhydro-N-acetyl-beta-muramate => N-Acetylmuramic acid 6-phosphate. ATP + 1,6-Anhydro-N-acetyl-beta-muramate + H2O <=> ADP + N-Acetylmuramic acid 6-phosphate (R12755, EC 2.7.1.170). Catalysed by anhydro-N-acetylmuramic acid kinase: STNY_R03570.
2. N-Acetylmuramic acid 6-phosphate => N-Acetylmuramate. Reaction R11785.
3. N-Acetylmuramate => N-Acetylmuramic acid alpha-1-phosphate. N-Acetylmuramate + ATP <=> N-Acetylmuramic acid alpha-1-phosphate + ADP (R11024, EC 2.7.1.221). Catalysed by N-acetylmuramate 1-kinase: STNY_R10940.
4. N-Acetylmuramic acid alpha-1-phosphate => UDP-N-acetylmuramate. Reaction R11025.

[Further reactions]
- 3-Deoxy-D-manno-octulosonate => CMP-3-deoxy-D-manno-octulosonate. CTP + 3-Deoxy-D-manno-octulosonate <=> Diphosphate + CMP-3-deoxy-D-manno-octulosonate (R03351, EC 2.7.7.38). Catalysed by 3-deoxy-manno-octulosonate cytidylyltransferase (CMP-KDO synthetase): kdsB (STNY_R15210).
- N-Acetyl-D-glucosamine => N-Acetyl-D-glucosamine 6-phosphate. ATP + N-Acetyl-D-glucosamine <=> ADP + N-Acetyl-D-glucosamine 6-phosphate (R01201, EC 2.7.1.59). Catalysed by N-acetylglucosamine kinase: STNY_R40020.
- UDP-glucuronate <=> UDP-D-galacturonate (R01385, EC 5.1.3.6). Catalysed by UDP-glucuronate 4-epimerase: STNY_R41490.
- UDP-N-acetyl-alpha-D-glucosamine <=> UDP-N-acetyl-D-mannosamine (R00420, EC 5.1.3.14). Catalysed by UDP-N-acetylglucosamine 2-epimerase (non-hydrolysing): wecB (STNY_R06310).
- UDP-glucose <=> UDP-alpha-D-galactose (R00291, EC 5.1.3.2). Catalysed by UDP-glucose 4-epimerase: galE (STNY_R05650).
- alpha-D-Glucose 6-phosphate <=> D-Fructose 6-phosphate (R13199, EC 5.3.1.9). Catalysed by glucose-6-phosphate isomerase: pgi (STNY_R16410).
- N-Acetyl-D-glucosamine => N-Acetyl-alpha-D-glucosamine 1-phosphate. N-Acetyl-D-glucosamine + ATP <=> N-Acetyl-alpha-D-glucosamine 1-phosphate + ADP (R08968, EC 2.7.1.162, 2.7.1.-). Catalysed by N-acetylmuramate 1-kinase: STNY_R10940.

Name of this pathway: Biosynthesis of nucleotide sugars - Stenotrophomonas pavanii
KEGG pathway spaq01250
Class: Pathway map

[Modules complete in this genome]
- CMP-KDO biosynthesis, ribulose-5P => CMP-KDO (M00063)
- UDP-Glc biosynthesis, Glc => UDP-Glc (M00549)
- dTDP-L-Rha biosynthesis, Glc-1P => dTDP-L-Rha (M00793)
- UDP-GlcNAc biosynthesis, prokaryotes, Fru-6P => UDP-GlcNAc (M00909)
- UDP-MurNAc biosynthesis, Fru-6P => UDP-MurNAc (M00995)
- UDP-GlcA/GalA biosynthesis, UDP-Glc => UDP-GlcA => UDP-GalA (M00999)
- UDP-MurNAc biosynthesis, anhMurNAc => UDP-MurNAc (M00996)
